AGORA2 Lactobacillus reuteri MM2 3: Exchange/demand reaction
Organism: Lactobacillus reuteri MM2 3
143 reactions and 111 genes.
Reactions are grouped by the subsystem they have in other AGORA2 strains.

1. Demand for ATP, Cytosolic (DM_atp_c_)
   ATP + Water -> ADP + proton + hydrogenphosphate  (cytoplasm)
   MetaNetX MNXR892

2. DNA replication (dreplication)
   -> DNA replication  (cytoplasm)
   Genes: 585517.3.peg.1015 and 585517.3.peg.1021 and 585517.3.peg.1290 and 585517.3.peg.1382 and 585517.3.peg.1389 and 585517.3.peg.1394 and 585517.3.peg.1395 and 585517.3.peg.1404 and 585517.3.peg.1418 and 585517.3.peg.1422 and 585517.3.peg.1423 and 585517.3.peg.1727 and 585517.3.peg.1799 and 585517.3.peg.1814 and 585517.3.peg.406 and 585517.3.peg.407 and 585517.3.peg.410 and 585517.3.peg.411 and 585517.3.peg.413 and 585517.3.peg.640 and 585517.3.peg.641

3. Protein biosynthesis (pbiosynthesis)
   -> Protein biosynthesis  (cytoplasm)
   Genes: 585517.3.peg.1033 and 585517.3.peg.1038 and 585517.3.peg.1042 and 585517.3.peg.1045 and 585517.3.peg.1242 and 585517.3.peg.1291 and 585517.3.peg.1292 and 585517.3.peg.1324 and 585517.3.peg.1331 and 585517.3.peg.1365 and 585517.3.peg.1368 and 585517.3.peg.1380 and 585517.3.peg.1381 and 585517.3.peg.1500 and 585517.3.peg.1591 and 585517.3.peg.1598 and 585517.3.peg.1618 and 585517.3.peg.1648 and 585517.3.peg.1653 and 585517.3.peg.1677 and 585517.3.peg.1702 and 585517.3.peg.1729 and 585517.3.peg.1730 and 585517.3.peg.1741 and 585517.3.peg.1752 and 585517.3.peg.1753 and 585517.3.peg.1760 and 585517.3.peg.1769 and 585517.3.peg.1780 and 585517.3.peg.1782 and 585517.3.peg.1800 and 585517.3.peg.1807 and 585517.3.peg.1818 and 585517.3.peg.286 and 585517.3.peg.303 and 585517.3.peg.319 and 585517.3.peg.345 and 585517.3.peg.405 and 585517.3.peg.412 and 585517.3.peg.414 and 585517.3.peg.416 and 585517.3.peg.500 and 585517.3.peg.552 and 585517.3.peg.636 and 585517.3.peg.637 and 585517.3.peg.638 and 585517.3.peg.646 and 585517.3.peg.647 and 585517.3.peg.652 and 585517.3.peg.654 and 585517.3.peg.655 and 585517.3.peg.656 and 585517.3.peg.660 and 585517.3.peg.661 and 585517.3.peg.662 and 585517.3.peg.663 and 585517.3.peg.664 and 585517.3.peg.665 and 585517.3.peg.666 and 585517.3.peg.667 and 585517.3.peg.668 and 585517.3.peg.669 and 585517.3.peg.670 and 585517.3.peg.671 and 585517.3.peg.672 and 585517.3.peg.673 and 585517.3.peg.674 and 585517.3.peg.675 and 585517.3.peg.676 and 585517.3.peg.677 and 585517.3.peg.678 and 585517.3.peg.679 and 585517.3.peg.680 and 585517.3.peg.683 and 585517.3.peg.684 and 585517.3.peg.964 and 585517.3.peg.993 and 585517.3.peg.997

4. RNA transcription (rtranscription)
   -> RNA transcription  (cytoplasm)
   Genes: 585517.3.peg.1225 and 585517.3.peg.1334 and 585517.3.peg.1383 and 585517.3.peg.1406 and 585517.3.peg.1813 and 585517.3.peg.1821 and 585517.3.peg.404 and 585517.3.peg.425 and 585517.3.peg.426 and 585517.3.peg.653 and 585517.3.peg.687 and 585517.3.peg.688

Boundary reactions, cytoplasm, leaves the system: 2-Oxobutanoate; glycolaldehyde; cardiolipin (tetratetradecanoyl, n-C14:0); cardiolipin (tetrahexadecanoyl, n-C16:0); cardiolipin (tetraoctadecanoyl, n-C18:0); cardiolipin (14-methyl-pentadecanoyl, iso-C16); teichuronic acid (GlcA + GalNac, 45 repeating unit).

Boundary reactions, cytoplasm, both ways: 4,5-dihydroxy-2,3-pentanedione; Produced biomass; Peptidoglycan polymer (n-1 subunits); 5,6-Dimethylbenzimidazole.

Boundary reactions, extracellular, both ways: (S)-propane-1,2-diol; Propane-1,3-diol; 4-Aminobenzoate; 5-Fluorouracil; 5-Methyltetrahydrofolate; 7-Aminoclonazepam; chenodeoxycholate; Acetate; Acetaldehyde; Adenine; Adenosylcobalamin; D-alanine; L-alanine; Allantoin; 7-Amino Nitrozepam; L-arabinose; L-arginine; Arsenobetaine; L-asparagine; L-aspartate; Biotin; benzoate; Benzamide; calcium(2+); Cob(I)alamin; Cadmium; Chloramphenicol; Cholate; Chloride; Carbon dioxide; Co2+; cytosine; crotonobetaine; Cu2+; L-cysteine; Clonazepam; Dextrin; glycochenodeoxycholate; 5,6-Dihydro-5-fluorouracil; Diacetyl; Dephospho-CoA; 2-deoxy-D-ribose; Ethanol; 5-Fluorocytosine; Fe2+; Fe3+; Folate; Formate; D-Fructose; Fumarate; D-Galactose; galactitol; gamma-butyrobetaine; glycocholate; D-glucose; D-gluconate; L-glutamine; L-glutamate; Glycine; glycine betaine; Glycerol; Guanine; proton; Water; Hydrogen sulfide; Hg2+; L-histidine; Hypoxanthine; L-isoleucine; potassium; D-lactate; L-lactate; Lactulose; L-leucine; L-lysine; Maltose; mannotriose (beta-1,4); Melibiose; D-Methionine; L-methionine; L-Methionine Sulfoxide; magnesium; Mn2+; Sodium; Nicotinate; Nicotinamide; Nitrosochloramphenicol; Ammonium; NMN; Nitrite; Nitrate; Nitrazepam, Benzalin, Neozepam; O2; Ornithine; Lead; L-phenylalanine; hydrogenphosphate; (R)-Pantothenate; Propanal; 1-Propanol; L-proline; Putrescine; Pyridoxal; Pyridoxine; Raffinose; D-ribose; Riboflavin; D-serine; L-serine; sulfate; Spermidine; Stachyose; Succinate; Sucrose; Taurine; taurocholate; taurochenodeoxycholate; 5,6,7,8-Tetrahydrofolate; Thiamin; L-threonine; Thymidine; L-tryptophan; L-tyrosine; uracil; L-valine; Xanthine; aldehydo-D-xylose; Zinc.